A KEGG organism pathway
Organism: Streptomyces sp. N50 (Prokaryotes > Bacteria > Actinomycetota > Streptomyces)
Genes are placed on KEGG's reference pathway by orthology. The organism may not use every step.
Only part of this genome's gene assignments is listed here.

Reaction sequence 1:
Step 1: alpha-D-Glucose => alpha-D-Glucose 6-phosphate. ATP + alpha-D-Glucose <=> ADP + alpha-D-Glucose 6-phosphate (R01786, EC 2.7.1.2). Catalysed by glucokinase: R2B38_17560.
Step 2: alpha-D-Glucose 6-phosphate => D-Glucose 1-phosphate. D-Glucose 1-phosphate <=> alpha-D-Glucose 6-phosphate (R00959, EC 5.4.2.2). Catalysed by phosphoglucomutase: pgm (R2B38_41130).
Step 3: D-Glucose 1-phosphate => UDP-glucose. UTP + D-Glucose 1-phosphate <=> Diphosphate + UDP-glucose (R00289, EC 2.7.7.9). Catalysed by UTP--glucose-1-phosphate uridylyltransferase: galU (R2B38_04065), galU (R2B38_16400).

Reaction sequence 2 (genes listed for only part of it):
Step 1: D-Fructose 6-phosphate => D-Glucosamine 6-phosphate. Reaction R00768.
Step 2: D-Glucosamine 6-phosphate => alpha-D-Glucosamine 1-phosphate. Reaction R02060.
Step 3: alpha-D-Glucosamine 1-phosphate => N-Acetyl-alpha-D-glucosamine 1-phosphate. Acetyl-CoA + alpha-D-Glucosamine 1-phosphate <=> CoA + N-Acetyl-alpha-D-glucosamine 1-phosphate (R05332, EC 2.3.1.157). Catalysed by bifunctional UDP-N-acetylglucosamine pyrophosphorylase / glucosamine-1-phosphate N-acetyltransferase: glmU (R2B38_15790).
Step 4: N-Acetyl-alpha-D-glucosamine 1-phosphate => UDP-N-acetyl-alpha-D-glucosamine. UTP + N-Acetyl-alpha-D-glucosamine 1-phosphate <=> Diphosphate + UDP-N-acetyl-alpha-D-glucosamine (R00416, EC 2.7.7.23). Catalysed by bifunctional UDP-N-acetylglucosamine pyrophosphorylase / glucosamine-1-phosphate N-acetyltransferase: glmU.

Further reactions:
D-Mannose 1-phosphate => GDP-mannose. GTP + D-Mannose 1-phosphate <=> Diphosphate + GDP-mannose (R00885, EC 2.7.7.13). Catalysed by mannose-1-phosphate guanylyltransferase: R2B38_15165.
dTDP-4-dehydro-beta-L-rhamnose => dTDP-L-rhamnose. dTDP-L-rhamnose + NADP+ <=> dTDP-4-dehydro-beta-L-rhamnose + NADPH + H+ (R02777, EC 1.1.1.133). Catalysed by dTDP-4-dehydrorhamnose reductase: rfbD (R2B38_39800).
alpha-D-Galactose => alpha-D-Galactose 1-phosphate. ATP + alpha-D-Galactose <=> ADP + alpha-D-Galactose 1-phosphate (R01092, EC 2.7.1.6). Catalysed by galactokinase: galK (R2B38_15870).
UDP-glucose <=> UDP-alpha-D-galactose (R00291, EC 5.1.3.2). Catalysed by UDP-glucose 4-epimerase: galE (R2B38_15875).
D-Glucose 1-phosphate => ADP-glucose. ATP + D-Glucose 1-phosphate <=> Diphosphate + ADP-glucose (R00948, EC 2.7.7.27). Catalysed by glucose-1-phosphate adenylyltransferase: glgC (R2B38_38310).
alpha-D-Glucose 6-phosphate <=> D-Fructose 6-phosphate (R13199, EC 5.3.1.9). Catalysed by glucose-6-phosphate isomerase: pgi (R2B38_08135), pgi (R2B38_35925).
D-Fructose => D-Fructose 6-phosphate. ATP + D-Fructose <=> ADP + D-Fructose 6-phosphate (R00760, EC 2.7.1.4). Catalysed by fructokinase: R2B38_08230.

Name of this pathway: Biosynthesis of nucleotide sugars - Streptomyces sp. N50
KEGG pathway strk01250
Class: Pathway map

Modules complete in this genome:
UDP-Glc biosynthesis, Glc => UDP-Glc (M00549)
UDP-Gal biosynthesis, Gal => UDP-Gal (M00554)
dTDP-L-Rha biosynthesis, Glc-1P => dTDP-L-Rha (M00793)
UDP-GlcNAc biosynthesis, prokaryotes, Fru-6P => UDP-GlcNAc (M00909)
UDP-MurNAc biosynthesis, Fru-6P => UDP-MurNAc (M00995)
GDP-Man biosynthesis, Fru-6P => GDP-Man (M01000)
